Fatty acid biosynthesis in Staphylococcus pseudintermedius
Subsystem of 283734.2283 (emmamglass/PATHGENN), a genome-scale metabolic model of Staphylococcus pseudintermedius. It holds 41 reactions and 15 genes.
The model file names no subsystems; reactions are grouped by the subsystem or pathway that their identifiers have in BiGG, VMH, KEGG or MetaCyc, so a group may be only a fragment of its pathway.
Gene identifiers with a prefix, such as ssd:SPSINT_1371, appear to be sequence matches in KEGG and can belong to other species.

1. ACCOACr (rxn38011_c), EC 6.4.1.2
   ATP + Acetyl-CoA + H2CO3 => Malonyl-CoA + ADP + Phosphate + H+  (cytosol)
   Genes: ssd:SPSINT_1371 or sdp:NCTC12225_01313 or ssd:SPSINT_1224 or ssd:SPSINT_1223 or ssd:SPSINT_1370 or ssd:SPSINT_1457

2. FabD (rxn30156_c), EC 2.3.1.39, 2.3.1.85, 2.3.1.86
   H+ + Malonyl-CoA + ACP <=> CoA + Malonyl-acyl-carrierprotein-  (cytosol)
   Genes: ssd:SPSINT_0939

3. 3-oxo-hexanoyl-[acyl-carrier protein] synthase (rxn38482_c), EC 2.3.1.179, 2.3.1.180, 2.3.1.41
   Malonyl-acyl-carrierprotein- + Butyryl-ACP <=> 3-Oxohexanoyl-[acp] + CO2 + ACP  (cytosol)
   Genes: ssd:SPSINT_0666

4. 3-Hydroxyhexanoyl-[Acyl-Carrier Protein] Reductase (rxn38484_c), EC 1.1.1.100, 2.3.1.85, 2.3.1.86
   D-3-Hydroxyhexanoyl-[acp] + NADP <=> NADPH + 3-Oxohexanoyl-[acp]  (cytosol)
   Genes: sdt:SPSE_1498 or ssd:SPSINT_0940

5. 3-oxoacyl-[acyl-carrier-protein] synthase (rxn31276_c), EC 2.3.1.179, 2.3.1.180, 2.3.1.41
   Myristoyl-ACP + Malonyl-acyl-carrierprotein- <=> 3-oxohexadecanoyl-acp + CO2 + ACP  (cytosol)
   Genes: ssd:SPSINT_0666

6. (3R)-3-Hydroxypalmitoyl-[acyl-carrier-protein]:NADP+ oxidoreductase (rxn31257_c), EC 1.1.1.100, 2.3.1.85, 2.3.1.86
   R-3-hydroxypalmitoyl-acyl-carrierprotein- + NADP + 2 H+ <=> NADPH + 3-oxohexadecanoyl-acp  (cytosol)
   Genes: sdt:SPSE_1498 or ssd:SPSINT_0940

7. 3-oxo-decanoyl-[acyl-carrier protein] synthase (rxn38486_c), EC 2.3.1.179, 2.3.1.180, 2.3.1.41
   Octanoyl-ACP + Malonyl-acyl-carrierprotein- <=> 3-oxodecanoyl-acp + CO2 + ACP  (cytosol)
   Genes: ssd:SPSINT_0666

8. (3R)-3-Hydroxydecanoyl-[acyl-carrier-protein]:NADP+ oxidoreductase (rxn31255_c), EC 1.1.1.100, 2.3.1.85, 2.3.1.86
   (R)-3-Hydroxydecanoyl-[acyl-carrier protein] + NADP <=> NADPH + H+ + 3-oxodecanoyl-acp  (cytosol)
   Genes: sdt:SPSE_1498 or ssd:SPSINT_0940

9. Beta-Ketoacyl-Acp Synthetase (rxn38490_c), EC 2.3.1.179, 2.3.1.180, 2.3.1.41
   Dodecanoyl-ACP + Malonyl-acyl-carrierprotein- <=> 3-oxotetradecanoyl-acp + CO2 + ACP  (cytosol)
   Genes: ssd:SPSINT_0666

10. 3-Oxo-Meristoyl-[Acyl-Carrier Protein] Reductase (rxn38492_c), EC 1.1.1.100, 2.3.1.85, 2.3.1.86
   HMA + NADP <=> NADPH + 3-oxotetradecanoyl-acp  (cytosol)
   Genes: sdt:SPSE_1498 or ssd:SPSINT_0940

11. 3-oxo-octanoyl-[acyl-carrier protein] synthase (rxn38485_c), EC 2.3.1.179, 2.3.1.180, 2.3.1.41
   H+ + Hexanoyl-ACP + Malonyl-acyl-carrierprotein- <=> 3-oxooctanoyl-acp + CO2 + ACP  (cytosol)
   Genes: ssd:SPSINT_0666

12. (3R)-3-Hydroxyoctanoyl-[acyl-carrier-protein]:NADP+ oxidoreductase (rxn31256_c), EC 1.1.1.100, 2.3.1.85, 2.3.1.86
   (R)-3-Hydroxyoctanoyl-[acyl-carrier protein] + NADP <=> NADPH + H+ + 3-oxooctanoyl-acp  (cytosol)
   Genes: sdt:SPSE_1498 or ssd:SPSINT_0940

13. Acetoacetyl-[Acyl-Carrier Protein] Synthase (rxn37965_c), EC 2.3.1.179, 2.3.1.180, 2.3.1.41
   Acetyl-ACP + Malonyl-acyl-carrierprotein- <=> Acetoacetyl-ACP + CO2 + ACP  (cytosol)
   Genes: ssd:SPSINT_0666

14. (3R)-3-Hydroxybutanoyl-[acyl-carrier protein]:NADP+ oxidoreductase (rxn31254_c), EC 1.1.1.100, 2.3.1.85, 2.3.1.86
   (R)-3-Hydroxybutanoyl-[acyl-carrier protein] + NADP <=> NADPH + Acetoacetyl-ACP  (cytosol)
   Genes: sdt:SPSE_1498 or ssd:SPSINT_0940

15. 3-oxo-dodecanoyl-[acyl-carrier protein] synthase (rxn38487_c), EC 2.3.1.179, 2.3.1.180, 2.3.1.41
   Decanoyl-ACP + Malonyl-acyl-carrierprotein- <=> 3-oxododecanoyl-acp + CO2 + ACP  (cytosol)
   Genes: ssd:SPSINT_0666

16. 3-Oxo-Dodecanoyl-[Acyl-Carrier Protein] Reductase (rxn38489_c), EC 1.1.1.100, 2.3.1.85, 2.3.1.86
   D-3-Hydroxydodecanoyl-[acp] + NADP <=> NADPH + 3-oxododecanoyl-acp  (cytosol)
   Genes: sdt:SPSE_1498 or ssd:SPSINT_0940

17. 3-Oxoacyl-[Acyl-Carrier-Protein] Synthase Homolog (rxn30096_c), EC 2.3.1.-, 2.3.1.179, 2.3.1.41
   H+ + hexadecanoyl-acp + Malonyl-acyl-carrierprotein- <=> 3-Oxostearoyl-[acp] + CO2 + ACP  (cytosol)
   Genes: ssd:SPSINT_0666

18. Acetyl-Coa Acp Transacylase (rxn30336_c), EC 2.3.1.179, 2.3.1.180, 2.3.1.38
   Acetyl-CoA + ACP <=> CoA + Acetyl-ACP  (cytosol)

19. fatty-acyl-ACP hydrolase (rxn08433_c), EC 3.1.2.-, 3.1.2.14
   H2O + Decanoyl-ACP <=> H+ + Decanoate + ACP  (cytosol)

20. Acyl-Coenzyme A Ligase (rxn37337_c), EC 6.2.1.3
   Palmitate + ATP + CoA => Palmitoyl-CoA + PPi + AMP + H+  (cytosol)
   Genes: sdt:SPSE_0175 or sdt:SPSE_2198 or pchi:PC41400_07750

21. C-acyltransferase(decarboxylating, oxoacyl- and enoyl-reducing) (rxn31275_c), EC 1.3.1.9, 2.3.1.86
   Myristoyl-ACP + NAD <=> (2E)-Tetradecenoyl-[acp] + NADH + 2 H+  (cytosol)
   Genes: ssd:SPSINT_0691

22. C-acyltransferase(decarboxylating, oxoacyl- and enoyl-reducing and (rxn30116_c), EC 1.3.1.10, 2.3.1.85
   NADP + Myristoyl-ACP <=> NADPH + 2 H+ + (2E)-Tetradecenoyl-[acp]  (cytosol)
   Genes: ssd:SPSINT_0691

23. Fatty-Acid Synthase (rxn31326_c), EC 2.3.1.85, 2.3.1.86, 4.2.1.59
   HMA <=> H2O + (2E)-Tetradecenoyl-[acp]  (cytosol)
   Genes: ssd:SPSINT_1760

24. Fatty-Acid Synthase (rxn31323_c), EC 2.3.1.85, 2.3.1.86, 4.2.1.58
   (R)-3-Hydroxyoctanoyl-[acyl-carrier protein] <=> H2O + (2E)-Octenoyl-[acp]  (cytosol)
   Genes: ssd:SPSINT_1760

25. Enoyl-[Acyl-Carrier-Protein] Reductase (Nadph) (N-C8:0) (rxn34718_c), EC 1.3.1.10, 1.3.1.39, 2.3.1.85
   (2E)-Octenoyl-[acp] + NADPH + H+ <=> Octanoyl-ACP + NADP  (cytosol)
   Genes: ssd:SPSINT_0691

26. Trans Oct-2-Enoyl-[Acp] Reductase (rxn25746_c), EC 1.3.1.9, 2.3.1.86
   NAD + Octanoyl-ACP <=> NADH + H+ + (2E)-Octenoyl-[acp]  (cytosol)
   Genes: ssd:SPSINT_0691

27. Fatty-Acid Synthase (rxn31322_c), EC 2.3.1.85, 2.3.1.86, 4.2.1.58
   D-3-Hydroxyhexanoyl-[acp] <=> H2O + (2E)-Hexenoyl-[acp]  (cytosol)
   Genes: ssd:SPSINT_1760

28. Enoyl-[Acyl-Carrier-Protein] Reductase (Nadph) (N-C6:0) (rxn34717_c), EC 1.3.1.10, 1.3.1.39, 2.3.1.85
   (2E)-Hexenoyl-[acp] + NADPH + H+ <=> Hexanoyl-ACP + NADP  (cytosol)
   Genes: ssd:SPSINT_0691

29. Trans Hex-2-Enoyl-[Acp]-Reductase (rxn25745_c), EC 1.3.1.9, 2.3.1.86
   NAD + Hexanoyl-ACP <=> NADH + H+ + (2E)-Hexenoyl-[acp]  (cytosol)
   Genes: ssd:SPSINT_0691

30. Fatty-Acid Synthase (rxn31324_c), EC 2.3.1.85, 2.3.1.86, 4.2.1.58
   (R)-3-Hydroxydecanoyl-[acyl-carrier protein] <=> H2O + H+ + (2E)-Decenoyl-[acp]  (cytosol)
   Genes: ssd:SPSINT_1760

31. 2enoyl-acp reductase (c10:0) (rxn31272_c), EC 1.3.1.9, 2.3.1.86
   Decanoyl-ACP + NAD <=> (2E)-Decenoyl-[acp] + NADH + 2 H+  (cytosol)
   Genes: ssd:SPSINT_0691

32. Enoyl-[Acyl-Carrier-Protein] Reductase (Nadph) (N-C10:0) (rxn34709_c), EC 1.3.1.10, 2.3.1.85
   NADPH + 2 H+ + (2E)-Decenoyl-[acp] <=> NADP + Decanoyl-ACP  (cytosol)
   Genes: ssd:SPSINT_0691

33. Crotonoyl-[Acyl-Carrier-Protein] Hydratase (rxn31321_c), EC 4.2.1.58
   (R)-3-Hydroxybutanoyl-[acyl-carrier protein] <=> H2O + But-2-enoyl-[acyl-carrier protein]  (cytosol)
   Genes: ssd:SPSINT_1760

34. 2enoyl-acp reductase (c4:0) (rxn31253_c), EC 1.3.1.9, 2.3.1.86
   Butyryl-ACP + NAD <=> But-2-enoyl-[acyl-carrier protein] + NADH + 2 H+  (cytosol)
   Genes: ssd:SPSINT_0691

35. Enoyl-[Acyl-Carrier-Protein] Reductase (Nadph) (N-C4:0) (rxn34716_c), EC 1.3.1.10
   NADPH + 2 H+ + But-2-enoyl-[acyl-carrier protein] <=> NADP + Butyryl-ACP  (cytosol)
   Genes: ssd:SPSINT_0691

36. Fatty-Acid Synthase (rxn31325_c), EC 2.3.1.85, 2.3.1.86, 4.2.1.58
   D-3-Hydroxydodecanoyl-[acp] <=> H2O + (2E)-Dodecenoyl-[acp]  (cytosol)
   Genes: ssd:SPSINT_1760

37. Trans Dodec-2-Enoyl-[Acp] Reductase (rxn25749_c), EC 1.3.1.9, 2.3.1.86
   Dodecanoyl-ACP + NAD <=> (2E)-Dodecenoyl-[acp] + NADH + 2 H+  (cytosol)
   Genes: ssd:SPSINT_0691

38. Enoyl-[Acyl-Carrier-Protein] Reductase (Nadph) (N-C12:0) (rxn34710_c), EC 1.3.1.10, 1.3.1.39, 2.3.1.85
   NADPH + 2 H+ + (2E)-Dodecenoyl-[acp] <=> NADP + Dodecanoyl-ACP  (cytosol)
   Genes: ssd:SPSINT_0691

39. Fatty-Acid Synthase (rxn31327_c), EC 2.3.1.85, 2.3.1.86, 4.2.1.61
   2 H+ + R-3-hydroxypalmitoyl-acyl-carrierprotein- <=> H2O + (2E)-Hexadecenoyl-[acp]  (cytosol)
   Genes: ssd:SPSINT_1760

40. Hexadecanoyl-[Acyl-Carrier Protein:Malonyl-Coa (rxn31887_c), EC 1.3.1.10, 2.3.1.85
   (2E)-Hexadecenoyl-[acp] + NADPH + H+ <=> hexadecanoyl-acp + NADP  (cytosol)
   Genes: ssd:SPSINT_0691

41. 2enoyl-acp reductase (c16:0) (rxn31277_c), EC 1.3.1.9, 2.3.1.86
   NAD + hexadecanoyl-acp <=> NADH + H+ + (2E)-Hexadecenoyl-[acp]  (cytosol)
   Genes: ssd:SPSINT_0691